One subsystem of Generated from BioCyc Pathway/Genome Database (bernardnguyen/RetSynth), a genome-scale metabolic model of an organism or community that the file does not name: 3 reactions and 14 genes.

reaction | equation | compartment | EC | gene rule | PMID
(2E,6E)-farnesyl-diphosphate diphosphate-lyase(alpha-farnesene-forming) | (2E,6E)-farnesyl diphosphate -> (E,E)-alpha-farnesene + diphosphate | CCO-CYTOSOL | 4.2.3.46 | (AT4G16740) or (G4FS-10) or (G-10321) or (G-10317) or (G-10310) or (G-9786) | -
RXN-8931 | (2E,6E)-farnesyl diphosphate -> (Z,E)-alpha-farnesene + diphosphate | CCO-CYTOSOL | 4.2.3.- | G-10310 | -
(2E,6E)-farnesyl-diphosphate diphosphate-lyase(beta-farnesene-forming) | (2E,6E)-farnesyl diphosphate -> (E)-beta-farnesene + diphosphate | CCO-CYTOSOL | 4.2.3.47 | (G-11064) or (G-10320) or (G-10318) or (G-10310) or (G-9837) or (G-9834) or (AG5) or (G-9785) or (AT5G44630) | -

Subsystem: farnesene biosynthesis